AGORA2 Campylobacter jejuni subsp jejuni D2600: Vitamin B2 metabolism
Organism: Campylobacter jejuni subsp jejuni D2600
11 reactions and 11 genes.

- D-ribulose 5-phosphate(2-) => 3,4-dihydroxy-2-butanone 4-phosphate + Formate + proton in the cytosol. 3,4-Dihydroxy-2-butanone-4-phosphate synthase (EC 4.1.99.12), encoded by 1093789.3.134_6.peg.
- 4-(1-D-Ribitylamino)-5-aminouracil + 3,4-dihydroxy-2-butanone 4-phosphate => 6,7-Dimethyl-8-(1-D-ribityl)lumazine + 2 Water + hydrogenphosphate in the cytosol. riboflavin synthase (EC 2.5.1.9), encoded by 1093789.3.1649_8.peg.
- 2 6,7-Dimethyl-8-(1-D-ribityl)lumazine => 4-(1-D-Ribitylamino)-5-aminouracil + Riboflavin in the cytosol. riboflavin synthase (EC 2.5.1.9), encoded by 1093789.3.1395_10.peg.
- ATP + Riboflavin => ADP + FMN + proton in the cytosol. Riboflavin Kinase (EC 2.7.1.26), encoded by 1093789.3.151_17_19.peg.
- ATP + FMN + proton => Flavin adenine dinucleotide oxidized + Diphosphate in the cytosol. FMN Adenylyltransferase (EC 2.7.7.2), encoded by 1093789.3.151_17_19.peg.
- 2,5-Diamino-6-(ribosylamino)-4-(3H)-pyrimidinone 5-phosphate + Water + proton => 5-Amino-6-(5-phosphoribosylamino)uracil + Ammonium in the cytosol. diaminohydroxyphosphoribosylaminopryrimidine deaminase (25drapp) (EC 3.5.4.26), encoded by 1093789.3."731_2_5.peg or 1093789.3.913_4".peg.
- 5-Amino-6-(5-phosphoribosylamino)uracil + proton + Nicotinamide adenine dinucleotide phosphate - reduced => 5-Amino-6-(5-phosphoribitylamino)uracil + Nicotinamide adenine dinucleotide phosphate in the cytosol. 5-amino-6-(5-phosphoribosylamino)uracil reductase (EC 1.1.1.193), encoded by 1093789.3.731_2_5.peg.
- 5-Amino-6-(5-phosphoribitylamino)uracil + Water => 4-(1-D-Ribitylamino)-5-aminouracil + hydrogenphosphate in the cytosol. pyrimidine phosphatase (EC 3.1.3.-), no gene assigned.
- GTP + 3 Water => 2,5-Diamino-6-hydroxy-4-(5-phosphoribosylamino)-pyrimidine + Formate + 2 proton + Diphosphate in the cytosol. GTP cyclohydrolase II (EC 3.5.4.25), encoded by 1093789.3."1139.peg or 1093789.3.134_6".peg.
- 2,5-Diamino-6-hydroxy-4-(5-phosphoribosylamino)-pyrimidine + Water + proton => 5-Amino-6-(5-phosphoribosylamino)uracil + Ammonium in the cytosol. diaminohydroxyphosphoribosylaminopyrimidine deaminase (EC 3.5.4.26), encoded by KY3_RS04565 and KY3_RS04565.
- ATP + GTP => AMP + Guanosine 3-diphosphate 5-triphosphate + proton in the cytosol. GTP diphosphokinase (EC 2.7.6.5), encoded by KY3_RS01805.